Nitrogen metabolism in Brevibacterium casei S18
Subsystem of EMBL GEMs Brevibacterium casei S18, a genome-scale metabolic model of Brevibacterium casei S18. It holds 7 reactions and 5 genes.
The model file names no subsystems; reactions are grouped by the subsystem or pathway that their identifiers have in BiGG, VMH, KEGG or MetaCyc, so a group may be only a fragment of its pathway.

1. Allantoinase (ALLTN), EC 3.5.2.5
   Allantoin + H2O -> Allantoate + H+  (cytosol)
   Genes: WP_009378000.1

2. GLYCL 2 (GLYCL_2), EC 2.1.2.10
   CO2 + 5,10-Methylenetetrahydrofolate + NADH + Ammonium -> Glycine + NAD+ + 5,6,7,8-Tetrahydrofolate  (cytosol)
   Genes: WP_009377407.1

3. Carboxylic acid dissociation (H2CO3D)
   CO2 + H2O <-> Carbonic acid  (cytosol)
   Genes: WP_009374893.1

4. Nitric oxide dioxygenase (NODOx), EC 1.14.12.17
   NADH + 2 Nitric oxide + 2 O2 -> H+ + NAD+ + 2 Nitrate  (cytosol)
   Genes: WP_009376701.1 or I6G93_RS07810

5. Nitric oxide dioxygenase (NODOy), EC 1.14.12.17
   NADPH + 2 Nitric oxide + 2 O2 -> H+ + NADP+ + 2 Nitrate  (cytosol)
   Genes: WP_009376701.1 or I6G93_RS07810

6. Nitrite Reductase (Ubiquinole-8, periplasm) (NTRIR3pp)
   3 Ubiquinol-8 [cytosol] + 2 H+ [periplasm] + Nitrite [periplasm] -> 3 Ubiquinone-8 [cytosol] + 2 H2O [periplasm] + Ammonium [periplasm]

7. Ureidoglycolate hydrolase (UGLYCH), EC 3.5.3.19
   2 H+ + H2O + (-)-Ureidoglycolate -> CO2 + Glyoxylate + 2 Ammonium  (cytosol)